A KEGG organism pathway
Organism: Halomonas sp. KO116 (Prokaryotes > Bacteria > other Gammaproteobacteria > Halomonas)
Projected from a reference pathway through KEGG orthologs, so not all of it need apply to this organism.

Reaction sequence 1:
1. Phosphoenolpyruvate + D-Erythrose 4-phosphate => 2-Dehydro-3-deoxy-D-arabino-heptonate 7-phosphate. Phosphoenolpyruvate + D-Erythrose 4-phosphate + H2O <=> 2-Dehydro-3-deoxy-D-arabino-heptonate 7-phosphate + Orthophosphate (R01826, EC 2.5.1.54). Catalysed by 3-deoxy-7-phosphoheptulonate synthase: KO116_02596, KO116_03768.
2. 2-Dehydro-3-deoxy-D-arabino-heptonate 7-phosphate => 3-Dehydroquinate. 2-Dehydro-3-deoxy-D-arabino-heptonate 7-phosphate <=> 3-Dehydroquinate + Orthophosphate (R03083, EC 4.2.3.4). Catalysed by 3-dehydroquinate synthase: KO116_03589.
3. 3-Dehydroquinate <=> 3-Dehydroshikimate. 3-Dehydroquinate <=> 3-Dehydroshikimate + H2O (R03084, EC 4.2.1.10). Catalysed by 3-dehydroquinate dehydratase II: KO116_00141.
4. 3-Dehydroshikimate <=> Shikimate. Shikimate + NADP+ <=> 3-Dehydroshikimate + NADPH + H+ (R02413, EC 1.1.1.25). Catalysed by shikimate dehydrogenase: KO116_03696.
5. Shikimate => Shikimate 3-phosphate. ATP + Shikimate <=> ADP + Shikimate 3-phosphate (R02412, EC 2.7.1.71). Catalysed by shikimate kinase: KO116_03590.
6. Shikimate 3-phosphate <=> 5-O-(1-Carboxyvinyl)-3-phosphoshikimate. Phosphoenolpyruvate + Shikimate 3-phosphate <=> Orthophosphate + 5-O-(1-Carboxyvinyl)-3-phosphoshikimate (R03460, EC 2.5.1.19). Catalysed by cyclohexadieny/prephenate dehydrogenase / 3-phosphoshikimate 1-carboxyvinyltransferase: KO116_02382.
7. 5-O-(1-Carboxyvinyl)-3-phosphoshikimate => Chorismate. 5-O-(1-Carboxyvinyl)-3-phosphoshikimate <=> Chorismate + Orthophosphate (R01714, EC 4.2.3.5). Catalysed by chorismate synthase: KO116_01688.

Reaction sequence 2:
1. Chorismate => Anthranilate. Chorismate + Ammonia <=> Anthranilate + Pyruvate + H2O (R00985, EC 4.1.3.27). Catalysed by anthranilate synthase component I: KO116_02572; anthranilate synthase component II: KO116_02573, KO116_02867. Alternatively: Chorismate + L-Glutamine <=> Anthranilate + Pyruvate + L-Glutamate (R00986, EC 4.1.3.27). Catalysed by anthranilate synthase component I: KO116_02572; anthranilate synthase component II: KO116_02573, KO116_02867.
2. Anthranilate <=> N-(5-Phospho-D-ribosyl)anthranilate. N-(5-Phospho-D-ribosyl)anthranilate + Diphosphate <=> Anthranilate + 5-Phospho-alpha-D-ribose 1-diphosphate (R01073, EC 2.4.2.18). Catalysed by anthranilate phosphoribosyltransferase: KO116_02866.
3. N-(5-Phospho-D-ribosyl)anthranilate <=> 1-(2-Carboxyphenylamino)-1-deoxy-D-ribulose 5-phosphate (R03509, EC 5.3.1.24). Catalysed by phosphoribosylanthranilate isomerase: KO116_01984.
4. 1-(2-Carboxyphenylamino)-1-deoxy-D-ribulose 5-phosphate <=> Indoleglycerol phosphate. 1-(2-Carboxyphenylamino)-1-deoxy-D-ribulose 5-phosphate <=> Indoleglycerol phosphate + CO2 + H2O (R03508, EC 4.1.1.48). Catalysed by indole-3-glycerol phosphate synthase: KO116_02865.
5. Indoleglycerol phosphate <=> L-Tryptophan. L-Serine + Indoleglycerol phosphate <=> L-Tryptophan + D-Glyceraldehyde 3-phosphate + H2O (R02722, EC 4.2.1.20). Catalysed by tryptophan synthase alpha chain: KO116_01520, KO116_01986; tryptophan synthase beta chain: KO116_01519, KO116_01985.

Reaction sequence 3 (genes listed for only part of it):
1. Chorismate <=> Prephenate (R01715, EC 5.4.99.5). Catalysed by chorismate mutase / prephenate dehydratase: KO116_02383.
2. Prephenate => L-Arogenate. Reaction R01731. No gene is listed for this step.
3. L-Arogenate => L-Tyrosine. L-Arogenate + NAD+ <=> L-Tyrosine + CO2 + NADH + H+ (R00732, EC 1.3.1.43). Catalysed by cyclohexadieny/prephenate dehydrogenase / 3-phosphoshikimate 1-carboxyvinyltransferase: KO116_02382.

Further reactions:
Prephenate => Phenylpyruvate. Prephenate <=> Phenylpyruvate + H2O + CO2 (R01373, EC 4.2.1.51). Catalysed by chorismate mutase / prephenate dehydratase: KO116_02383.
Phenylpyruvate <=> L-Phenylalanine. L-Phenylalanine + 2-Oxoglutarate <=> Phenylpyruvate + L-Glutamate (R00694, EC 2.6.1.1, 2.6.1.9). Catalysed by aspartate aminotransferase: KO116_01997; histidinol-phosphate aminotransferase: KO116_00955, KO116_03640.
Prephenate <=> 3-(4-Hydroxyphenyl)pyruvate. Prephenate + NAD+ <=> 3-(4-Hydroxyphenyl)pyruvate + CO2 + NADH + H+ (R01728, EC 1.3.1.12). Catalysed by cyclohexadieny/prephenate dehydrogenase / 3-phosphoshikimate 1-carboxyvinyltransferase: KO116_02382.
3-(4-Hydroxyphenyl)pyruvate <=> L-Tyrosine. L-Tyrosine + 2-Oxoglutarate <=> 3-(4-Hydroxyphenyl)pyruvate + L-Glutamate (R00734, EC 2.6.1.1, 2.6.1.9). Catalysed by aspartate aminotransferase: KO116_01997; histidinol-phosphate aminotransferase: KO116_00955, KO116_03640.
L-Arogenate => L-Phenylalanine. L-Arogenate <=> L-Phenylalanine + H2O + CO2 (R00691, EC 4.2.1.51). Catalysed by chorismate mutase / prephenate dehydratase: KO116_02383.
3-Dehydroshikimate => 3,4-Dihydroxybenzoate. 3-Dehydroshikimate <=> 3,4-Dihydroxybenzoate + H2O (R01627, EC 4.2.1.118). Catalysed by 3-dehydroshikimate dehydratase: KO116_00155.
Shikimate <=> 3-Dehydroshikimate. Shikimate + NAD+ <=> 3-Dehydroshikimate + NADH + H+ (R06847, EC 1.1.1.24). Catalysed by quinate/shikimate dehydrogenase (NAD+): KO116_00154.
Indoleglycerol phosphate <=> Indole. Indoleglycerol phosphate <=> Indole + D-Glyceraldehyde 3-phosphate (R02340, EC 4.2.1.20). Catalysed by tryptophan synthase alpha chain: KO116_01520, KO116_01986; tryptophan synthase beta chain: KO116_01519, KO116_01985.
Indole => L-Tryptophan. L-Serine + Indole <=> L-Tryptophan + H2O (R00674, EC 4.2.1.20). Catalysed by tryptophan synthase alpha chain: KO116_01520, KO116_01986; tryptophan synthase beta chain: KO116_01519, KO116_01985.
Quinate <=> 3-Dehydroquinate. Quinate + NAD+ <=> 3-Dehydroquinate + NADH + H+ (R01872, EC 1.1.1.24). Catalysed by quinate/shikimate dehydrogenase (NAD+): KO116_00154.

This pathway is Phenylalanine, tyrosine and tryptophan biosynthesis - Halomonas sp. KO116.
KEGG pathway hak00400
Class: Metabolism > Amino acid metabolism

Modules complete in this genome:
Shikimate pathway, phosphoenolpyruvate + erythrose-4P => chorismate (M00022)
Tryptophan biosynthesis, chorismate => tryptophan (M00023)
